One subsystem of AGORA2 Escherichia coli KTE124, a genome-scale metabolic model of Escherichia coli KTE124, version 2.01: 5 reactions and 5 genes.

reaction | equation | compartment | EC | gene rule | PMID
Dimethylallyltranstransferase | Dimethylallyl diphosphate + Isopentenyl diphosphate -> Geranyl diphosphate + Diphosphate | cytosol | 2.5.1.1 | unknown gene and WIM_RS06965 and unknown gene and (WIM_RS21085 or WP_000347211.1) | -
Geranyltranstransferase | Geranyl diphosphate + Isopentenyl diphosphate -> Farnesyl diphosphate + Diphosphate | cytosol | 2.5.1.10 | ((WP_000347211.1 or WIM_RS21085) and unknown gene and WIM_RS06965 and unknown gene) or (WIM_RS21085 or WP_000347211.1) | -
Farnesyltranstransferase | Farnesyl diphosphate + Isopentenyl diphosphate -> 2-trans,6-trans,10-trans-geranylgeranyl diphosphate(3-) + Diphosphate | cytosol | 2.5.1.29 | WIM_RS06965 | -
Farnesyltranstransferase (Trans, Trans, Cis-Geranylgeranyl Diphosphate-Generating) | Farnesyl diphosphate + Isopentenyl diphosphate -> Diphosphate + trans,trans,cis-Geranylgeranyl diphosphate | cytosol | 2.5.1.- | WIM_RS22230 | -
Squalene epoxidase (nad[c]) | H+ + NADH + O2 + squalene -> (S)-2,3-epoxysqualene + H2O + NAD+ | cytosol | - | WP_001298417.1 | -

Subsystem: Cholesterol metabolism